# Methane metabolism - Escherichia coli O81 ED1a (commensal)
KEGG pathway ecq00680
Organism: Escherichia coli O81 ED1a (commensal) (Prokaryotes > Bacteria > Enterobacteria > Escherichia)
The steps and any description are KEGG's general ones. This genome's genes are matched to them by orthology.
Class: Metabolism > Energy metabolism

Methane is metabolized principally by methanotrophs and methanogens in the global carbon cycle. Methanotrophs consume methane as the only source of carbon, while methanogens produce methane as a metabolic byproduct. Methylotrophs, which are microorganisms that can obtain energy for growth by oxidizing one-carbon compounds, such as methanol and methane, are situated between methanotrophs and methanogens. Methanogens can obtain energy for growth by converting a limited number of substrates to methane under anaerobic conditions. Three types of methanogenic pathways are known: CO2 to methane, methanol to methane, and acetate to methane. Methanogens use 2-mercaptoethanesulfonate (CoM; coenzyme M) as the terminal methyl carrier in methanogenesis and have four enzymes for CoM biosynthesis. Coenzyme B-Coenzyme M heterodisulfide reductase (Hdr), requiring for the final reaction steps of methanogenic pathway, is divided into two types: cytoplasmic HdrABC in most methanogens and membrane-bound HdrED in Methanosarcina species. In methanotrophs and methyltrophs methane is oxidized to form formaldehyde, which is at the diverging point for further oxidation to CO2 for energy source and assimilation for biosynthesis. There are three pathways that convert formaldehyde to C2 or C3 compounds: serine pathway, ribulose monophosphate pathway, and xylulose monophosphate pathway. The first two pathways are found in prokaryotes and the third is found in yeast. As a special case of methylotrophs, various amines can be used as carbon sources in trimethylamine metabolism.

Serine biosynthesis, glycerate-3P => serine (module M00020, complete in this genome):
1) 3-Phospho-D-glycerate => 3-Phosphonooxypyruvate. 3-Phospho-D-glycerate + NAD+ <=> 3-Phosphonooxypyruvate + NADH + H+ (R01513, EC 1.1.1.95). Catalysed by D-3-phosphoglycerate dehydrogenase / 2-oxoglutarate reductase: ECED1_3268, serA (ECED1_3371).
2) 3-Phosphonooxypyruvate => O-Phospho-L-serine. O-Phospho-L-serine + 2-Oxoglutarate <=> 3-Phosphonooxypyruvate + L-Glutamate (R04173, EC 2.6.1.52). Catalysed by phosphoserine aminotransferase: serC (ECED1_0934).
3) O-Phospho-L-serine => L-Serine. O-Phospho-L-serine + H2O <=> L-Serine + Orthophosphate (R00582, EC 3.1.3.3). Catalysed by phosphoserine phosphatase: serB (ECED1_5259).

Formaldehyde assimilation, ribulose monophosphate pathway (module M00345, partly present):
1) D-Ribulose 5-phosphate + Formaldehyde => D-arabino-Hex-3-ulose 6-phosphate. Reaction R05338. No gene is listed for this step.
2) D-arabino-Hex-3-ulose 6-phosphate <=> D-Fructose 6-phosphate (R05339, EC 5.3.1.27). Catalysed by 6-phospho-3-hexuloisomerase: conserved hypothetical protein (ECED1_4515).
3) D-Fructose 6-phosphate => D-Fructose 1,6-bisphosphate. ATP + D-Fructose 6-phosphate <=> ADP + D-Fructose 1,6-bisphosphate (R00756, EC 2.7.1.11). Catalysed by 6-phosphofructokinase 1: pfkA (ECED1_4618); 6-phosphofructokinase 2: pfkB (ECED1_1926).
4) D-Fructose 1,6-bisphosphate <=> D-Glyceraldehyde 3-phosphate. D-Fructose 1,6-bisphosphate <=> Glycerone phosphate + D-Glyceraldehyde 3-phosphate (R01068, EC 4.1.2.13). Catalysed by fructose-bisphosphate aldolase, class II: fbaA (ECED1_3380), ECED1_4343, ECED1_4344.

Further reactions:
  Glycine => L-Serine. 5,10-Methylenetetrahydrofolate + Glycine + H2O <=> Tetrahydrofolate + L-Serine (R00945, EC 2.1.2.1). Catalysed by glycine hydroxymethyltransferase: glyA (ECED1_2978).
  2-Phospho-D-glycerate <=> Phosphoenolpyruvate. 2-Phospho-D-glycerate <=> Phosphoenolpyruvate + H2O (R00658, EC 4.2.1.11). Catalysed by enolase 1/2/3: eno (ECED1_3232).
  Phosphoenolpyruvate => Oxaloacetate. Orthophosphate + Oxaloacetate <=> H2O + Phosphoenolpyruvate + CO2 (R00345, EC 4.1.1.31). Catalysed by phosphoenolpyruvate carboxylase: ppc (ECED1_4661).
  Oxaloacetate => (S)-Malate. (S)-Malate + NAD+ <=> Oxaloacetate + NADH + H+ (R00342, EC 1.1.1.37). Catalysed by malate dehydrogenase: mdh (ECED1_3886).
  Acetate <=> Acetyl phosphate. ATP + Acetate <=> ADP + Acetyl phosphate (R00315, EC 2.7.2.1). Catalysed by acetate kinase: ackA (ECED1_2760).
  Acetyl phosphate <=> Acetyl-CoA. Acetyl-CoA + Orthophosphate <=> CoA + Acetyl phosphate (R00230, EC 2.3.1.8). Catalysed by phosphate acetyltransferase: pta (ECED1_2761).
  Acetate <=> Acetyl-CoA. ATP + Acetate + CoA <=> AMP + Diphosphate + Acetyl-CoA (R00235, EC 6.2.1.1). Catalysed by acetyl-CoA synthetase: acs (ECED1_4797).
  (2R)-3-Sulfolactate => 3-Sulfopyruvate. (2R)-3-Sulfolactate + NAD+ <=> 3-Sulfopyruvate + NADH + H+ (R07136, EC 1.1.1.37). Catalysed by malate dehydrogenase: mdh.
  D-Fructose 1,6-bisphosphate => D-Fructose 6-phosphate. D-Fructose 1,6-bisphosphate + H2O <=> D-Fructose 6-phosphate + Orthophosphate (R00762, EC 3.1.3.11). Catalysed by fructose-1,6-bisphosphatase II: glpX (ECED1_4627); fructose-1,6-bisphosphatase I: fbp (ECED1_5087).
  L-Serine => 5,10-Methylenetetrahydromethanopterin. L-Serine + 5,6,7,8-Tetrahydromethanopterin <=> 5,10-Methylenetetrahydromethanopterin + Glycine + H2O (R09099, EC 2.1.2.1). Catalysed by glycine hydroxymethyltransferase: glyA.
  2-Phospho-D-glycerate <=> 3-Phospho-D-glycerate (R01518, EC 5.4.2.11, 5.4.2.12). Catalysed by 2,3-bisphosphoglycerate-dependent phosphoglycerate mutase: gpmA (ECED1_0716); 2,3-bisphosphoglycerate-independent phosphoglycerate mutase: gpmI (ECED1_4298); 2,3-bisphosphoglycerate-dependent phosphoglycerate mutase: ytjC (ECED1_5268).
  Formate => CO2. Formate + NAD+ <=> H+ + CO2 + NADH (R00519, EC 1.17.1.9). Catalysed by formate dehydrogenase major subunit: fdoG (ECED1_4597); formate dehydrogenase iron-sulfur subunit: fdoH (ECED1_4596); formate dehydrogenase subunit gamma: fdoI (ECED1_4595).
  CO2 => Formate. CO2 + Hydrogen <=> Formate (R12754, EC 1.17.98.5). Catalysed by formate dehydrogenase (hydrogenase) / hydrogen-dependent carbon dioxide reductase: fdhF (ECED1_4812).
  Pyruvate => Phosphoenolpyruvate. ATP + Pyruvate + H2O <=> AMP + Phosphoenolpyruvate + Orthophosphate (R00199, EC 2.7.9.2). Catalysed by pyruvate, water dikinase: pps (ECED1_1904).
  S-(Hydroxymethyl)glutathione => S-Formylglutathione. S-(Hydroxymethyl)glutathione + NAD+ <=> S-Formylglutathione + NADH + H+ (R06983, EC 1.1.1.284). Catalysed by S-(hydroxymethyl)glutathione dehydrogenase / alcohol dehydrogenase: frmA (ECED1_0384).
  S-Formylglutathione => Formate. S-Formylglutathione + H2O <=> Formate + Glutathione (R00527, EC 3.1.2.12). Catalysed by S-formylglutathione hydrolase: frmB (ECED1_0383), frmC (ECED1_2603).
  Trimethylamine N-oxide => Trimethylamine. Trimethylamine + 2 Ferricytochrome c + H2O <=> Trimethylamine N-oxide + 2 Ferrocytochrome c + 2 H+ (R02560, EC 1.7.2.3). Catalysed by trimethylamine-N-oxide reductase (cytochrome c): torA (ECED1_1074); trimethylamine-N-oxide reductase (cytochrome c): torZ (ECED1_2141).

Other genes on the map:
  torC (ECED1_1073): trimethylamine N-oxide (TMAO) reductase I, cytochrome c-type subunit [K03532]
  torD (ECED1_1075): chaperone involved in maturation of TorA subunit of trimethylamine N-oxide reductase system I [K03533]
  torY (ECED1_2142): TMAO reductase III (TorYZ), cytochrome c-type subunit [K07821]

Modules complete in this genome:
  Serine biosynthesis, glycerate-3P => serine (M00020)
